# Virion - Bacteriophage lambda - Citrobacter sp. CRE-46
KEGG pathway cie03258
Organism: Citrobacter sp. CRE-46 (Prokaryotes > Bacteria > Enterobacteria > Citrobacter)
Derived from the reference map by orthology, which does not show that the pathway is active here.
Only part of this genome's gene assignments is listed here.
Class: Genetic Information Processing > Information processing in viruses

[Genes]
  AN232_15135: capsid assembly protein [K21511; EC 3.4.21.-]
  AN232_15120: terminase [K21512; EC 3.1.21.4]
  AN232_15145: minor capsid protein E [K26961]
  AN232_15140: head decoration protein [K26962]
  AN232_15160: phage tail protein [K26967]
  AN232_15170: phage tail protein [K26969]
